L-aspartate biosynthesis in an organism or community that the file does not name
Subsystem of Andres (Talon-Jost/SynCom), a genome-scale metabolic model of an organism or community that the file does not name. It holds 7 reactions and 6 genes.

- 2-Oxoglutarate + L-Aspartate <=> L-Glutamate + Oxaloacetate in the cytosol. L-Aspartate:2-oxoglutarate aminotransferase (EC 2.6.1.1), encoded by gnl_DSMZ_unitig_0_quiver_consensus_1770582_1769404 or gnl_DSMZ_unitig_0_quiver_consensus_2192522_2191335 or gnl_DSMZ_unitig_0_quiver_consensus_2870166_2871335 or gnl_DSMZ_unitig_0_quiver_consensus_5785634_5786785.
- 2-Oxoglutarate + L-Phenylalanine <=> L-Glutamate + Phenylpyruvate in the cytosol. L-Phenylalanine:2-oxoglutarate aminotransferase (EC 2.6.1.57), encoded by gnl_DSMZ_unitig_0_quiver_consensus_1770582_1769404 or gnl_DSMZ_unitig_0_quiver_consensus_2192522_2191335 or gnl_DSMZ_unitig_0_quiver_consensus_2870166_2871335 or gnl_DSMZ_unitig_0_quiver_consensus_5785634_5786785.
- 2-Oxoglutarate + L-Tyrosine <=> L-Glutamate + p-hydroxyphenylpyruvate in the cytosol. L-Tyrosine:2-oxoglutarate aminotransferase (EC 2.6.1.57), encoded by gnl_DSMZ_unitig_0_quiver_consensus_1770582_1769404 or gnl_DSMZ_unitig_0_quiver_consensus_2192522_2191335 or gnl_DSMZ_unitig_0_quiver_consensus_2870166_2871335 or gnl_DSMZ_unitig_0_quiver_consensus_5785634_5786785.
- 2-Oxoglutarate + L-Cysteine <=> L-Glutamate + Mercaptopyruvate in the cytosol. L-Cysteine:2-oxoglutarate aminotransferase (EC 2.6.1.1), encoded by gnl_DSMZ_unitig_0_quiver_consensus_1770582_1769404 or gnl_DSMZ_unitig_0_quiver_consensus_2192522_2191335 or gnl_DSMZ_unitig_0_quiver_consensus_2870166_2871335 or gnl_DSMZ_unitig_0_quiver_consensus_5785634_5786785.
- 2-Oxoglutarate + L-Cysteate <=> L-Glutamate + 3-Sulfopyruvate in the cytosol. L-Cysteate:2-oxoglutarate aminotransferase (EC 2.6.1.1), encoded by gnl_DSMZ_unitig_0_quiver_consensus_1770582_1769404 or gnl_DSMZ_unitig_0_quiver_consensus_2192522_2191335 or gnl_DSMZ_unitig_0_quiver_consensus_2870166_2871335 or gnl_DSMZ_unitig_0_quiver_consensus_5785634_5786785.
- 2-Oxoglutarate + 3-Sulfinoalanine <=> L-Glutamate + 3-Sulfinopyruvate in the cytosol. 3-Sulfino-L-alanine:2-oxoglutarate aminotransferase (EC 2.6.1.1), encoded by gnl_DSMZ_unitig_0_quiver_consensus_1770582_1769404 or gnl_DSMZ_unitig_0_quiver_consensus_2192522_2191335 or gnl_DSMZ_unitig_0_quiver_consensus_2870166_2871335 or gnl_DSMZ_unitig_0_quiver_consensus_5785634_5786785.
- 2-Oxoglutarate + (2S,4R)-2-amino-4-hydroxypentanedioate <=> L-Glutamate + (2R)-2-hydroxy-4-oxopentanedioate in the cytosol. L-erythro-4-Hydroxyglutamate:2-oxoglutarate aminotransferase (EC 2.6.1.23), encoded by gnl_DSMZ_unitig_0_quiver_consensus_1770582_1769404 or gnl_DSMZ_unitig_0_quiver_consensus_2192522_2191335 or gnl_DSMZ_unitig_0_quiver_consensus_2870166_2871335 or gnl_DSMZ_unitig_0_quiver_consensus_3934321_3935082 or gnl_DSMZ_unitig_0_quiver_consensus_5348134_5348883 or gnl_DSMZ_unitig_0_quiver_consensus_5785634_5786785.